Valine, leucine, and isoleucine metabolism in Pseudomonas aeruginosa LCT PA102
Subsystem of AGORA2 Pseudomonas aeruginosa LCT PA102, a genome-scale metabolic model of Pseudomonas aeruginosa LCT PA102, version 2.01. It holds 53 reactions and 101 genes.
Reactions are grouped by the subsystem they have in other AGORA2 strains.

1. (S)-2-methylbutanoyl-CoA:enzyme N6-(dihydrolipoyl)lysine S-(2-methylbutanoyl)transferase (2MEBCOADH), EC 2.3.1.168
   2-methylbutanoyl-CoA(4-) + dihydrolipoamide <-> S-(2-Methylbutanoyl)-dihydrolipoamide + Coenzyme A  (cytoplasm)
   Genes: W7O_RS0124440 or W7O_RS0131580

2. 3-methylbutanoyl-CoA:enzyme N6-(dihydrolipoyl)lysine (3MEBCOADH), EC 2.3.1.168
   dihydrolipoamide + Isovaleryl-CoA <-> S-(2-Methylbutanoyl)-dihydrolipoamide + Coenzyme A  (cytoplasm)
   Genes: W7O_RS0124440 or W7O_RS0131580

3. LPAMMBT2, EC 1.2.4.4
   2-Methyl-1-hydroxybutyl-TPP + lipoamide <-> S-(2-Methylbutanoyl)-dihydrolipoamide + Thiamine diphosphate  (cytoplasm)
   Genes: (W7O_RS0124435 or W7O_RS0131585) and (W7O_RS0131590 or W7O_RS0124430)

4. Branched-chain alpha-keto acid dehydrogenase, E1 component, beta subunit (EC 1.2.4.4) (3MOBDC2)
   3-methyl-2-oxobutanoate + proton + Thiamine diphosphate -> 2-Methyl-1-hydroxypropyl-TPP + Carbon dioxide  (cytoplasm)
   Genes: (W7O_RS0124430 or W7O_RS0131590) and (W7O_RS0124435 or W7O_RS0131585)

5. LPAMMPT, EC 1.2.4.4
   2-Methyl-1-hydroxypropyl-TPP + lipoamide <-> S-(2-Methylpropanoyl)-dihydrolipoamide + Thiamine diphosphate  (cytoplasm)
   Genes: (W7O_RS0131590 or W7O_RS0124430) and (W7O_RS0131585 or W7O_RS0124435)

6. 2-methylpropanoyl-coa[c]:enzyme N6-(dihydrolipoyl)lysine (DHLCOALT), EC 2.3.1.168
   dihydrolipoamide + isobutyryl-CoA(4-) <-> S-(2-Methylpropanoyl)-dihydrolipoamide + Coenzyme A  (cytoplasm)
   Genes: W7O_RS0131580 or W7O_RS0124440

7. 3 methyl 2 oxopentanoate decarboxylase (3MOPDC2), EC 1.2.4.4
   3-methyl-2-oxopentanoate + proton + Thiamine diphosphate -> 2-Methyl-1-hydroxybutyl-TPP + Carbon dioxide  (cytoplasm)
   Genes: (W7O_RS0131585 or W7O_RS0124435) and (W7O_RS0124430 or W7O_RS0131590)

8. 4-methyl-2-oxopentanoate decarboxylase (4MOPDC2), EC 1.2.4.4
   4-methyl-2-oxopentanoate + proton + Thiamine diphosphate -> 3-Methyl-1-hydroxybutyl-TPP + Carbon dioxide  (cytoplasm)
   Genes: (W7O_RS0131590 or W7O_RS0124430) and (W7O_RS0131585 or W7O_RS0124435)

9. LPAMMBT, EC 1.2.4.4
   3-Methyl-1-hydroxybutyl-TPP + lipoamide <-> S-(3-Methylbutanoyl)-dihydrolipoamide + Thiamine diphosphate  (cytoplasm)
   Genes: (W7O_RS0124435 or W7O_RS0131585) and (W7O_RS0124430 or W7O_RS0131590)

10. (S)-2-Aceto-2-hydroxybutanoate pyruvate-lyase (carboxylating) (ACHBPL), EC 2.2.1.6
   2-Oxobutanoate + Hydroxy ethyl Thiamin diphosphate <-> (S)-2-Aceto-2-hydroxybutanoate + Thiamine diphosphate  (cytoplasm)
   Genes: 1168061.3.2348_7.peg or 1168061.3.2349_6.peg

11. (S)-2-Aceto-2-hydroxybutanoate isomerase (2AHBUTI), EC 1.1.1.86, 5.4.99.3
   (S)-2-Aceto-2-hydroxybutanoate <-> (R)-3-Hydroxy-3-methyl-2-oxopentanoate  (cytoplasm)
   Genes: W7O_RS0112035 or WP_003095066.1 or WP_003095066.1 or W7O_RS0112035

12. (R)-2,3-Dihydroxy-3-methylpentanoate:NADP+ oxidoreductase (23DHMPO), EC 1.1.1.86
   (R)-2,3-Dihydroxy-3-methylpentanoate + Nicotinamide adenine dinucleotide phosphate <-> (R)-3-Hydroxy-3-methyl-2-oxopentanoate + proton + Nicotinamide adenine dinucleotide phosphate - reduced  (cytoplasm)
   Genes: WP_003095066.1 or W7O_RS0112035 or W7O_RS0112035 or WP_003095066.1

13. ketol-acid reductoisomerase (2-Acetolactate) (KARA2), EC 1.1.1.86
   (S)-2-Aceto-2-hydroxybutanoate + proton + Nicotinamide adenine dinucleotide phosphate - reduced <-> (R)-2,3-Dihydroxy-3-methylpentanoate + Nicotinamide adenine dinucleotide phosphate  (cytoplasm)
   Genes: 1168061.3.2347.peg

14. Dihydroxy-acid dehydratase (2,3-dihydroxy-3-methylpentanoate) (DHAD2), EC 4.2.1.9
   (R)-2,3-Dihydroxy-3-methylpentanoate -> 3-methyl-2-oxopentanoate + Water  (cytoplasm)
   Genes: 1168061.3.3642.peg

15. Isoleucine Transaminase (ILETA), EC 2.6.1.42
   2-Oxoglutarate + L-isoleucine <-> 3-methyl-2-oxopentanoate + L-glutamate  (cytoplasm)
   Genes: 1168061.3.2682_18.peg

16. Leucine Transaminase (LEUTA), EC 2.6.1.42, 2.6.1.6, 2.6.1.67
   2-Oxoglutarate + L-leucine <-> 4-methyl-2-oxopentanoate + L-glutamate  (cytoplasm)
   Genes: 1168061.3.2682_18.peg

17. 2-oxoisovalerate dehydrogenase (acylating; 4-methyl-2-oxopentaoate) (OIVD1r), EC 1.2.1.25
   4-methyl-2-oxopentanoate + Coenzyme A + Nicotinamide adenine dinucleotide <-> Carbon dioxide + Isovaleryl-CoA + Nicotinamide adenine dinucleotide - reduced  (cytoplasm)

18. 3-Methylbutanoyl-CoA:(acceptor) 2,3-oxidoreductase (ACOAD8), EC 1.3.8.4
   Flavin adenine dinucleotide oxidized + Isovaleryl-CoA <-> 3-methylbut-2-enoyl-CoA(4-) + Flavin adenine dinucleotide reduced  (cytoplasm)
   Genes: WP_016851702.1 or WP_016852573.1 or W7O_RS0101750 or W7O_RS0131610

19. Methylcrotonyl-CoA carboxylase (MCCCr), EC 6.4.1.4
   3-methylbut-2-enoyl-CoA(4-) + ATP + Bicarbonate <-> trans-3-methylglutaconyl-CoA(5-) + ADP + proton + hydrogenphosphate  (cytoplasm)
   Genes: W7O_RS0101765 or (W7O_RS0101755 and unknown gene)

20. (S)-3-Hydroxy-3-methylglutaryl-CoA hydro-lyase (MGCOAH), EC 4.2.1.18
   Hydroxymethylglutaryl-CoA <-> trans-3-methylglutaconyl-CoA(5-) + Water  (cytoplasm)
   Genes: W7O_RS0101760 or W7O_RS0101760

21. Valine Transaminase (VALTA), EC 2.6.1.42, 2.6.1.6
   2-Oxoglutarate + L-valine <-> 3-methyl-2-oxobutanoate + L-glutamate  (cytoplasm)
   Genes: 1168061.3.2682_18.peg

22. 3-methyl-2-oxobutanoate synthase (3MOBS), EC 2.3.3.13, 4.1.3.12
   3-Carboxy-3-hydroxy-4-methylpentanoate + Coenzyme A + proton <-> 3-methyl-2-oxobutanoate + Acetyl-CoA + Water  (cytoplasm)
   Genes: 1168061.3.1192.peg or 1168061.3.4400.peg

23. 2-oxoisovalerate dehydrogenase (acylating; 3-methyl-2-oxobutanoate) (OIVD2), EC 1.2.1.25
   3-methyl-2-oxobutanoate + Coenzyme A + Nicotinamide adenine dinucleotide -> Carbon dioxide + isobutyryl-CoA(4-) + Nicotinamide adenine dinucleotide - reduced  (cytoplasm)

24. acyl-CoA dehydrogenase (Isobutiryl-CoA) (ACOADH2), EC 1.3.8.1
   2 isobutyryl-CoA(4-) + O2 -> 2 2-Methylprop-2-enoyl-CoA + 2 Water  (cytoplasm)
   Genes: W7O_RS0113510 or W7O_RS0129100 or W7O_RS0110530 or W7O_RS0103770 or W7O_RS0129990

25. 2-Methylpropanoyl-coa[c]:(acceptor) 2,3-oxidoreductase (IBCOAMPO), EC 1.3.8.1, 1.3.8.7, 1.3.99.12
   Flavin adenine dinucleotide oxidized + isobutyryl-CoA(4-) <-> 2-Methylprop-2-enoyl-CoA + Flavin adenine dinucleotide reduced  (cytoplasm)
   Genes: W7O_RS0108685 or W7O_RS0113595 or W7O_RS0107110 or W7O_RS0107120 or W7O_RS0106230 or W7O_RS0107820 or W7O_RS0113590

26. Valine-pyruvate aminotransferase, reversible (VPAMTr), EC 2.6.1.66
   Pyruvate + L-valine <-> 3-methyl-2-oxobutanoate + L-alanine  (cytoplasm)
   Genes: 1168061.3.2376.peg

27. pyruvatethiamin diphosphate acetaldehydetransferase (ACLS_a), EC 2.2.1.6
   proton + Pyruvate + Thiamine diphosphate -> Carbon dioxide + Hydroxy ethyl Thiamin diphosphate  (cytoplasm)
   Genes: ((W7O_RS0112040 or WP_003095069.1) and W7O_RS0112045) or WP_003114556.1 or W7O_RS0113700

28. 2-Acetolactate pyruvate-lyase (carboxylating) (ACLS_b), EC 2.2.1.6
   (S)-2-Acetolactate + Thiamine diphosphate <-> Hydroxy ethyl Thiamin diphosphate + Pyruvate  (cytoplasm)
   Genes: 1168061.3.2348_7.peg or 1168061.3.2349_6.peg

29. Lipoamide synthase (LPAMS), EC 1.2.4.1
   S-Acetyldihydrolipoamide + Thiamine diphosphate -> Hydroxy ethyl Thiamin diphosphate + lipoamide  (cytoplasm)
   Genes: WP_003114556.1 or W7O_RS0113700

30. (S)-2-methylbutanoyl-coa[c]:acceptor 2,3-oxidoreductase (2MECOAOX), EC 1.3.8.1, 1.3.8.7, 1.3.99.12
   2-methylbutanoyl-CoA(4-) + Flavin adenine dinucleotide oxidized <-> 2-methylcrotonoyl-CoA(4-) + Flavin adenine dinucleotide reduced  (cytoplasm)
   Genes: W7O_RS0108685 or W7O_RS0107820 or W7O_RS0113590 or W7O_RS0113595 or W7O_RS0107120 or W7O_RS0107110 or W7O_RS0106230

31. 3-hydroxyisobutyryl-CoA hydrolase (3HBCOAHL), EC 3.1.2.4
   (S)-3-Hydroxyisobutyryl-CoA + Water -> 3-hydroxy-2-methylpropanoate + Coenzyme A + proton  (cytoplasm)
   Genes: W7O_RS0108695 or W7O_RS0108695

32. 3 hydroxyisobutyrate dehydrogenase (HIBD), EC 1.1.1.31
   3-hydroxy-2-methylpropanoate + Nicotinamide adenine dinucleotide -> 2-methyl-3-oxopropanoate + proton + Nicotinamide adenine dinucleotide - reduced  (cytoplasm)
   Genes: W7O_RS0108700 or W7O_RS0123760 or WP_003143309.1 or WP_003104396.1 or WP_016851966.1 or WP_003123194.1 or WP_016852575.1 or W7O_RS0114650 or W7O_RS0115645 or W7O_RS0129980 or WP_003140029.1 or W7O_RS0126550 or W7O_RS0103225 or W7O_RS0103785 or WP_016851769.1 or WP_003100061.1 or W7O_RS0108700 or WP_003143309.1 or W7O_RS0123760 or WP_016851966.1 or WP_003104396.1

33. methylmalonate-semialdehyde dehydrogenase (MMSAD1), EC 1.2.1.27
   2-methyl-3-oxopropanoate + Coenzyme A + Nicotinamide adenine dinucleotide -> Carbon dioxide + Nicotinamide adenine dinucleotide - reduced + Propanoyl-CoA  (cytoplasm)
   Genes: W7O_RS0108680 or W7O_RS0123755 or W7O_RS0117305

34. 3-hydroxyisobutyrate dehydrogenase (HIBDkt), EC 1.1.1.31
   3-hydroxy-2-methylpropanoate + Nicotinamide adenine dinucleotide -> proton + (S)-Methylmalonate semialdehyde + Nicotinamide adenine dinucleotide - reduced  (cytoplasm)

35. (S)-Methylmalonate semialdehyde:NAD+ oxidoreductase (CoA-propanoylating) (MMTSAO), EC 1.2.1.27
   Coenzyme A + (S)-Methylmalonate semialdehyde + Nicotinamide adenine dinucleotide -> Carbon dioxide + Nicotinamide adenine dinucleotide - reduced + Propanoyl-CoA  (cytoplasm)

36. (S)-2-methylbutanoyl-CoA:oxygen 2,3-oxidoreductase (ACOAD20), EC 1.3.8.1
   2 2-methylbutanoyl-CoA(4-) + O2 -> 2 2-methylcrotonoyl-CoA(4-) + 2 Water  (cytoplasm)
   Genes: W7O_RS0131170 or W7O_RS0129040 or W7O_RS0101750 or W7O_RS0104495 or W7O_RS0127580 or W7O_RS0113510 or W7O_RS0129990 or W7O_RS0103770 or W7O_RS0110530 or W7O_RS0129100

37. (2S)-alpha-Leucine 2,3-aminomutase (ALAM)
   L-leucine <-> (3R)-beta-Leucine  (cytoplasm)
   Genes: W7O_RS0120290

38. dihydroxy-acid dehydratase (2,3-dihydroxy-3-methylbutanoate) (DHAD1), EC 4.2.1.9
   (R)-2,3-Dihydroxy-3-methylbutanoate -> 3-methyl-2-oxobutanoate + Water  (cytoplasm)
   Genes: 1168061.3.3642.peg

39. (2R,3S)-3-methylmalate:NAD+ oxidoreductase (IPMD2)
   D-erythro-3-Methylmalate + Nicotinamide adenine dinucleotide -> 2-Oxobutanoate + Carbon dioxide + Nicotinamide adenine dinucleotide - reduced  (cytoplasm)
   Genes: 1168061.3.5127.peg

40. 3-isopropylmalate dehydrogenase (EC 1.1.1.85) (IPMDr)
   3-Carboxy-2-hydroxy-4-methylpentanoate + Nicotinamide adenine dinucleotide <-> 3-Carboxy-4-methyl-2-oxopentanoate + proton + Nicotinamide adenine dinucleotide - reduced  (cytoplasm)
   Genes: 1168061.3.5127.peg

41. 2-Oxo-4-methyl-3-carboxypentanoate decarboxylation (OMCDC), EC 1.1.1.85
   3-Carboxy-4-methyl-2-oxopentanoate + proton -> 4-methyl-2-oxopentanoate + Carbon dioxide  (cytoplasm)

42. 3-isopropylmalate dehydratase (IPPMIa), EC 4.2.1.33
   3-Carboxy-2-hydroxy-4-methylpentanoate <-> 2-Isopropylmaleate + Water  (cytoplasm)
   Genes: 1168061.3.5124_15.peg or 1168061.3.5125_16.peg

43. 2-isopropylmalate hydratase (IPPMIb), EC 4.2.1.33
   2-Isopropylmaleate + Water <-> 3-Carboxy-3-hydroxy-4-methylpentanoate  (cytoplasm)
   Genes: 1168061.3.5124_15.peg or 1168061.3.5125_16.peg

44. ketol-acid reductoisomerase (2,3-dihydroxy-3-methylbutanoate) (KARA1), EC 1.1.1.86
   (R)-2,3-Dihydroxy-3-methylbutanoate + Nicotinamide adenine dinucleotide phosphate <-> (S)-2-Acetolactate + proton + Nicotinamide adenine dinucleotide phosphate - reduced  (cytoplasm)
   Genes: 1168061.3.2347.peg

45. (S)-2-Acetolactate isomerase (ALACI), EC 5.4.99.3, 1.1.1.86
   (S)-2-Acetolactate <-> 2-Oxo-3-hydroxyisovalerate  (cytoplasm)
   Genes: 1168061.3.2347.peg

46. ketol-acid reductoisomerase (2,3-dihydroxy-3-methylbutanoate) (KARA3), EC 1.1.1.86
   (R)-2,3-Dihydroxy-3-methylbutanoate + Nicotinamide adenine dinucleotide phosphate <-> 2-Oxo-3-hydroxyisovalerate + proton + Nicotinamide adenine dinucleotide phosphate - reduced  (cytoplasm)
   Genes: 1168061.3.2347.peg

47. L-leucine:NAD+ oxidoreductase(deaminating) irreversible (LLEUD)
   Water + L-leucine + Nicotinamide adenine dinucleotide -> 4-methyl-2-oxopentanoate + proton + Nicotinamide adenine dinucleotide - reduced + Ammonium  (cytoplasm)
   Genes: WP_003091859.1 or W7O_RS0124425

48. ile-L[c]:nad[c]+ oxidoreductase(deaminating) irreversible (L_ILE3MRi)
   Water + L-isoleucine + Nicotinamide adenine dinucleotide -> 3-methyl-2-oxopentanoate + proton + Nicotinamide adenine dinucleotide - reduced + Ammonium  (cytoplasm)
   Genes: WP_003091859.1 or W7O_RS0124425

49. 2-Methylacetyl-CoA thiolase (MACCOAT), EC 2.3.1.16
   2-methylacetoacetyl-CoA(4-) + Coenzyme A -> Acetyl-CoA + Propanoyl-CoA  (cytoplasm)
   Genes: W7O_RS0103230 or W7O_RS0126935 or W7O_RS0121605 or W7O_RS0101820 or W7O_RS0112510 or WP_003113978.1 or W7O_RS0126555 or W7O_RS0129985 or W7O_RS0124245

50. (2R,3S)-2-methylmalyl-CoA hydro-lyase (2-methylfumaryl-CoA-forming) (MMCOAHL)
   L-erythro-3-Methylmalyl-CoA <-> Water + proton + Mesaconyl-CoA  (cytoplasm)
   Genes: WP_003091874.1 or W7O_RS0109995 or WP_003143706.1 or W7O_RS0124385 or W7O_RS0114650 or WP_003104155.1 or WP_003117497.1 or WP_003114421.1 or WP_003087972.1 or WP_003120788.1 or W7O_RS0127445 or WP_009876204.1 or WP_003116159.1 or W7O_RS0127865 or W7O_RS0113515 or WP_003101155.1 or W7O_RS0126550 or WP_003085498.1 or WP_003087759.1 or WP_003086299.1

51. methylmalonate-semialdehyde dehydrogenase (malonic semialdehyde) (MMSAD3), EC 1.2.1.27
   Coenzyme A + 3-oxopropanoate + Nicotinamide adenine dinucleotide -> Acetyl-CoA + Carbon dioxide + Nicotinamide adenine dinucleotide - reduced  (cytoplasm)
   Genes: W7O_RS0117305 or W7O_RS0108680 or W7O_RS0123755 or W7O_RS0118010

52. 3-oxoacid CoA-transferase (Succinyl-CoA: acetoacetate) (OCOAT1), EC 2.8.3.5
   Acetoacetate + Succinyl-CoA -> Acetoacetyl-CoA + Succinate  (cytoplasm)

53. L-Valine carboxy-lyase (VALCL)
   proton + L-valine <-> Carbon dioxide + Isobutylamine  (cytoplasm)
   Genes: WP_003087961.1 or WP_016851810.1 or W7O_RS0104725